Brevundimonas-naejangsanensis (paromita98/RECONSTRUCTION-OF-GENOME-SCALE-METABOLIC-MODEL): pyrimidine ribonucleosides degradation
Organism: Brevundimonas naejangsanensis
3 reactions.

- H2O + H+ + Cytidine => NH3 + Uridine in the cytosol. Cytidine aminohydrolase (EC 3.5.4.5, 3.5.4.14), no gene assigned. KEGG R01878; MetaNetX MNXR97039.
- H2O + H+ + Deoxycytidine => NH3 + Deoxyuridine in the cytosol. Deoxycytidine aminohydrolase (EC 3.5.4.5, 3.5.4.14), no gene assigned. KEGG R02485; MetaNetX MNXR97207.
- H2O + H+ + 5'-Deoxy-5-fluorocytidine => NH3 + Doxifluridine in the cytosol. 5'-deoxy-5-fluorocytidine aminohydrolase (EC 3.5.4.5, 3.5.4.14), no gene assigned. KEGG R08221; MetaNetX MNXR111785.